# Metabolic pathways - Defluviicoccus vanus (part 4 of 6)
KEGG pathway dvn01100
Organism: Defluviicoccus vanus (Prokaryotes > Bacteria > Alphaproteobacteria > Defluviicoccus)
Genes are placed on KEGG's reference pathway by orthology. The organism may not use every step.

## Proline metabolism (module M00972, partly present)
(4) L-Proline <=> (S)-1-Pyrroline-5-carboxylate. Reaction R01253 (putA), as in step 1 of module M00970.

## Adenine ribonucleotide degradation, AMP => Urate (module M00958, partly present)
(1) AMP <=> IMP. Reaction R00181. No gene is listed for this step.
(2) IMP <=> Inosine. IMP + H2O <=> Inosine + Orthophosphate (R01126, EC 3.1.3.5). Catalysed by 5'/3'-nucleotidase: surE (HQ394_06005).
(3) From the substrate of step 1: AMP <=> Adenosine. AMP + H2O <=> Adenosine + Orthophosphate (R00183, EC 3.1.3.5). Catalysed by 5'/3'-nucleotidase: surE.
(4) Adenosine <=> Inosine. Adenosine + H2O <=> Inosine + Ammonia (R01560, EC 3.5.4.4). Catalysed by purine-nucleoside/S-methyl-5'-thioadenosine phosphorylase / adenosine deaminase: pgeF (HQ394_16220).
(5) Inosine <=> Hypoxanthine. Inosine + Orthophosphate <=> Hypoxanthine + alpha-D-Ribose 1-phosphate (R01863, EC 2.4.2.1). Catalysed by purine-nucleoside/S-methyl-5'-thioadenosine phosphorylase / adenosine deaminase: pgeF.
(6) Hypoxanthine <=> Xanthine. Reaction R01768 or R01769. No gene is listed for this step.
(7) Xanthine <=> Urate. Reaction R02103 or R02107. No gene is listed for this step.

## UDP-ManNAc3NAcA biosynthesis, UDP-GlcNAc => UDP-ManNAc3NAcA (module M01035, partly present)
(1) UDP-N-acetyl-alpha-D-glucosamine <=> UDP-N-acetyl-2-amino-2-deoxy-D-glucuronate. UDP-N-acetyl-alpha-D-glucosamine + 2 NAD+ + H2O <=> UDP-N-acetyl-2-amino-2-deoxy-D-glucuronate + 2 NADH + 2 H+ (R00421, EC 1.1.1.136). Catalysed by UDP-N-acetyl-D-glucosamine/UDP-N-acetyl-D-galactosamine dehydrogenase: HQ394_15160; UDP-N-acetyl-D-glucosamine dehydrogenase: HQ394_13265.
(2) UDP-N-acetyl-2-amino-2-deoxy-D-glucuronate <=> UDP-2-acetamido-2-deoxy-alpha-D-ribo-hex-3-uluronate. UDP-N-acetyl-2-amino-2-deoxy-D-glucuronate + NAD+ <=> UDP-2-acetamido-2-deoxy-alpha-D-ribo-hex-3-uluronate + NADH + H+ (R10140, EC 1.1.1.335). Catalysed by UDP-N-acetyl-2-amino-2-deoxyglucuronate dehydrogenase: HQ394_13385.
(3) UDP-2-acetamido-2-deoxy-alpha-D-ribo-hex-3-uluronate <=> UDP-2-acetamido-3-amino-2,3-dideoxy-alpha-D-glucuronate. UDP-2-acetamido-2-deoxy-alpha-D-ribo-hex-3-uluronate + L-Glutamate <=> UDP-2-acetamido-3-amino-2,3-dideoxy-alpha-D-glucuronate + 2-Oxoglutarate (R10141, EC 2.6.1.98). Catalysed by UDP-2-acetamido-2-deoxy-ribo-hexuluronate aminotransferase: HQ394_13390.
(4) UDP-2-acetamido-3-amino-2,3-dideoxy-alpha-D-glucuronate <=> UDP-2,3-diacetamido-2,3-dideoxy-alpha-D-glucuronate. Acetyl-CoA + UDP-2-acetamido-3-amino-2,3-dideoxy-alpha-D-glucuronate <=> CoA + UDP-2,3-diacetamido-2,3-dideoxy-alpha-D-glucuronate (R10100, EC 2.3.1.201). Catalysed by UDP-2-acetamido-3-amino-2,3-dideoxy-glucuronate N-acetyltransferase: HQ394_05635, HQ394_13380.
(5) UDP-2,3-diacetamido-2,3-dideoxy-alpha-D-glucuronate <=> UDP-2,3-diacetamido-2,3-dideoxy-alpha-D-mannuronate. Reaction R09600. No gene is listed for this step.

## GABA (gamma-Aminobutyrate) shunt (module M00027, partly present)
(1) L-Glutamate <=> 4-Aminobutanoate. Reaction R00261. No gene is listed for this step.
(2) 4-Aminobutanoate <=> Succinate semialdehyde. 4-Aminobutanoate + Pyruvate <=> Succinate semialdehyde + L-Alanine (R10178, EC 2.6.1.96). Catalysed by 4-aminobutyrate---pyruvate transaminase: HQ394_16020.
(3) Succinate semialdehyde <=> Succinate. Succinate semialdehyde + NAD+ + H2O <=> Succinate + NADH + H+ (R00713, EC 1.2.1.16). Catalysed by succinate-semialdehyde dehydrogenase / glutarate-semialdehyde dehydrogenase: HQ394_03485. Alternatively: Succinate semialdehyde + NADP+ + H2O <=> Succinate + NADPH + H+ (R00714, EC 1.2.1.16, 1.2.1.79). Catalysed by succinate-semialdehyde dehydrogenase / glutarate-semialdehyde dehydrogenase: HQ394_03485.

## C1-unit interconversion, prokaryotes (module M00140, partly present)
(1) Tetrahydrofolate <=> 5,10-Methylenetetrahydrofolate. Reaction R00945 (HQ394_00315), as in step 1 of module M00346.
(2) 5,10-Methylenetetrahydrofolate <=> 5,10-Methenyltetrahydrofolate. 5,10-Methylenetetrahydrofolate + NADP+ <=> 5,10-Methenyltetrahydrofolate + NADPH (R01220, EC 1.5.1.5). Catalysed by methylenetetrahydrofolate dehydrogenase (NADP+) / methenyltetrahydrofolate cyclohydrolase: folD (HQ394_06745).
(3) 5,10-Methenyltetrahydrofolate <=> 10-Formyltetrahydrofolate. 5,10-Methenyltetrahydrofolate + H2O <=> 10-Formyltetrahydrofolate + H+ (R01655, EC 3.5.4.9). Catalysed by methylenetetrahydrofolate dehydrogenase (NADP+) / methenyltetrahydrofolate cyclohydrolase: folD.
(4) 10-Formyltetrahydrofolate <=> Tetrahydrofolate. Reaction R00943. No gene is listed for this step.

## Coenzyme A biosynthesis, pantothenate => CoA (module M00120, partly present)
(1) Pantothenate <=> D-4'-Phosphopantothenate. ATP + Pantothenate <=> ADP + D-4'-Phosphopantothenate (R03018, EC 2.7.1.33). Catalysed by type III pantothenate kinase: HQ394_16735.
(2) D-4'-Phosphopantothenate <=> (R)-4'-Phosphopantothenoyl-L-cysteine. Reaction R04230 or R04231. No gene is listed for this step.
(3) (R)-4'-Phosphopantothenoyl-L-cysteine <=> Pantetheine 4'-phosphate. Reaction R03269. No gene is listed for this step.
(4) Pantetheine 4'-phosphate <=> Dephospho-CoA. ATP + Pantetheine 4'-phosphate <=> Diphosphate + Dephospho-CoA (R03035, EC 2.7.7.3). Catalysed by pantetheine-phosphate adenylyltransferase: coaD (HQ394_18110).
(5) Dephospho-CoA <=> CoA. ATP + Dephospho-CoA <=> ADP + CoA (R00130, EC 2.7.1.24). Catalysed by dephospho-CoA kinase: coaE (HQ394_10460).

## Assimilatory sulfate reduction, sulfate => H2S (module M00176, partly present)
(1) Sulfate <=> Adenylyl sulfate. ATP + Sulfate <=> Diphosphate + Adenylyl sulfate (R00529, EC 2.7.7.4). Catalysed by bifunctional enzyme CysN/CysC: cysC (HQ394_03370); sulfate adenylyltransferase subunit 2: HQ394_03365.
(2) Adenylyl sulfate <=> 3'-Phosphoadenylyl sulfate. ATP + Adenylyl sulfate <=> ADP + 3'-Phosphoadenylyl sulfate (R00509, EC 2.7.1.25). Catalysed by bifunctional enzyme CysN/CysC: cysC.
(3) 3'-Phosphoadenylyl sulfate <=> Sulfite. Thioredoxin + 3'-Phosphoadenylyl sulfate <=> Thioredoxin disulfide + Sulfite + Adenosine 3',5'-bisphosphate (R02021, EC 1.8.4.8). Catalysed by phosphoadenosine phosphosulfate reductase: HQ394_18855.
(4) Sulfite <=> Hydrogen sulfide. Reaction R00858 or R00859. No gene is listed for this step.

## Isoleucine biosynthesis, pyruvate => 2-oxobutanoate (module M00535, partly present)
(1) Pyruvate <=> (R)-2-Methylmalate. Reaction R07399. No gene is listed for this step.
(2) (R)-2-Methylmalate <=> 2-Methylmaleate. (R)-2-Methylmalate <=> 2-Methylmaleate + H2O (R03896, EC 4.2.1.35). Catalysed by 3-isopropylmalate/(R)-2-methylmalate dehydratase large subunit: leuC; 3-isopropylmalate/(R)-2-methylmalate dehydratase small subunit: leuD.
(3) 2-Methylmaleate <=> D-erythro-3-Methylmalate. 2-Methylmaleate + H2O <=> D-erythro-3-Methylmalate (R03898, EC 4.2.1.35). Catalysed by 3-isopropylmalate/(R)-2-methylmalate dehydratase large subunit: leuC; 3-isopropylmalate/(R)-2-methylmalate dehydratase small subunit: leuD.
(4) D-erythro-3-Methylmalate <=> 2-Oxobutanoate. 2-Oxobutanoate + CO2 + NADH + H+ <=> D-erythro-3-Methylmalate + NAD+ (R00994, EC 1.1.1.85). Catalysed by 3-isopropylmalate dehydrogenase: leuB.

## dTDP-L-Rha biosynthesis, Glc-1P => dTDP-L-Rha (module M00793, partly present)
(1) D-Glucose 1-phosphate <=> dTDP-glucose. dTTP + D-Glucose 1-phosphate <=> Diphosphate + dTDP-glucose (R02328, EC 2.7.7.24). Catalysed by glucose-1-phosphate thymidylyltransferase: rfbA (HQ394_09500).
(2) dTDP-glucose <=> dTDP-4-oxo-6-deoxy-D-glucose. dTDP-glucose <=> dTDP-4-oxo-6-deoxy-D-glucose + H2O (R06513, EC 4.2.1.46). Catalysed by dTDP-glucose 4,6-dehydratase: rfbB (HQ394_09505).
(3) dTDP-4-oxo-6-deoxy-D-glucose <=> dTDP-4-dehydro-beta-L-rhamnose. Reaction R06514. No gene is listed for this step.
(4) dTDP-4-dehydro-beta-L-rhamnose <=> dTDP-L-rhamnose. dTDP-L-rhamnose + NADP+ <=> dTDP-4-dehydro-beta-L-rhamnose + NADPH + H+ (R02777, EC 1.1.1.133). Catalysed by dTDP-4-dehydrorhamnose reductase: rfbD (HQ394_09495).

## Thiamine salvage pathway, HMP/HET => TMP (module M00899, partly present)
(1) 5-(2-Hydroxyethyl)-4-methylthiazole <=> 4-Methyl-5-(2-phosphooxyethyl)thiazole. Reaction R04448. No gene is listed for this step.
(2) New starting compound: 4-Amino-5-hydroxymethyl-2-methylpyrimidine <=> 4-Amino-2-methyl-5-(phosphooxymethyl)pyrimidine. ATP + 4-Amino-5-hydroxymethyl-2-methylpyrimidine <=> ADP + 4-Amino-2-methyl-5-(phosphooxymethyl)pyrimidine (R03471, EC 2.7.1.49). Catalysed by hydroxymethylpyrimidine/phosphomethylpyrimidine kinase: thiD.
(3) 4-Amino-2-methyl-5-(phosphooxymethyl)pyrimidine <=> 4-Amino-5-hydroxymethyl-2-methylpyrimidine diphosphate. Reaction R04509 (thiD), as in step 7 of module M00127.
(4) 4-Amino-5-hydroxymethyl-2-methylpyrimidine diphosphate + 4-Methyl-5-(2-phosphooxyethyl)thiazole <=> Thiamin monophosphate. 4-Amino-5-hydroxymethyl-2-methylpyrimidine diphosphate + 4-Methyl-5-(2-phosphooxyethyl)thiazole <=> Diphosphate + Thiamin monophosphate (R03223, EC 2.5.1.3). Catalysed by thiamine-phosphate pyrophosphorylase: thiE.

## UDP-MurNAc biosynthesis, anhMurNAc => UDP-MurNAc (module M00996, partly present)
(1) 1,6-Anhydro-N-acetyl-beta-muramate <=> N-Acetylmuramic acid 6-phosphate. ATP + 1,6-Anhydro-N-acetyl-beta-muramate + H2O <=> ADP + N-Acetylmuramic acid 6-phosphate (R12755, EC 2.7.1.170). Catalysed by anhydro-N-acetylmuramic acid kinase: HQ394_15630.
(2) N-Acetylmuramic acid 6-phosphate <=> N-Acetylmuramate. Reaction R11785. No gene is listed for this step.
(3) N-Acetylmuramate <=> N-Acetylmuramic acid alpha-1-phosphate. N-Acetylmuramate + ATP <=> N-Acetylmuramic acid alpha-1-phosphate + ADP (R11024, EC 2.7.1.221). Catalysed by N-acetylmuramate 1-kinase: HQ394_04740.
(4) N-Acetylmuramic acid alpha-1-phosphate <=> UDP-N-acetylmuramate. N-Acetylmuramic acid alpha-1-phosphate + UTP <=> UDP-N-acetylmuramate + Diphosphate (R11025, EC 2.7.7.99). Catalysed by N-acetyl-alpha-D-muramate 1-phosphate uridylyltransferase: HQ394_04745.

## Serine biosynthesis, glycerate-3P => serine (module M00020, partly present)
(1) 3-Phospho-D-glycerate <=> 3-Phosphonooxypyruvate. 3-Phospho-D-glycerate + NAD+ <=> 3-Phosphonooxypyruvate + NADH + H+ (R01513, EC 1.1.1.95). Catalysed by D-3-phosphoglycerate dehydrogenase / 2-oxoglutarate reductase: serA (HQ394_06425), HQ394_12385.
(2) 3-Phosphonooxypyruvate <=> O-Phospho-L-serine. O-Phospho-L-serine + 2-Oxoglutarate <=> 3-Phosphonooxypyruvate + L-Glutamate (R04173, EC 2.6.1.52). Catalysed by phosphoserine aminotransferase: HQ394_12380.
(3) O-Phospho-L-serine <=> L-Serine. Reaction R00582. No gene is listed for this step.

## C10-C20 isoprenoid biosynthesis, bacteria (module M00364, partly present)
(1) Dimethylallyl diphosphate + Isopentenyl diphosphate <=> Geranyl diphosphate. Dimethylallyl diphosphate + Isopentenyl diphosphate <=> Diphosphate + Geranyl diphosphate (R01658, EC 2.5.1.1). Catalysed by farnesyl diphosphate synthase: HQ394_05200.
(2) Geranyl diphosphate + Isopentenyl diphosphate <=> trans,trans-Farnesyl diphosphate. Geranyl diphosphate + Isopentenyl diphosphate <=> Diphosphate + trans,trans-Farnesyl diphosphate (R02003, EC 2.5.1.10). Catalysed by farnesyl diphosphate synthase: HQ394_05200.
(3) trans,trans-Farnesyl diphosphate + Isopentenyl diphosphate <=> Geranylgeranyl diphosphate. Reaction R02061. No gene is listed for this step.

## Tyrosine biosynthesis, chorismate => arogenate => tyrosine (module M00040, partly present)
(1) Chorismate <=> Prephenate (R01715, EC 5.4.99.5). Catalysed by chorismate mutase / prephenate dehydratase: HQ394_03405.
(2) Prephenate <=> L-Arogenate. Reaction R01731. No gene is listed for this step.
(3) L-Arogenate <=> L-Tyrosine. L-Arogenate + NAD+ <=> L-Tyrosine + CO2 + NADH + H+ (R00732, EC 1.3.1.43). Catalysed by cyclohexadieny/prephenate dehydrogenase: HQ394_03415.

## CMP-KDO biosynthesis, ribulose-5P => CMP-KDO (module M00063, partly present)
(1) D-Ribulose 5-phosphate <=> D-Arabinose 5-phosphate. D-Arabinose 5-phosphate <=> D-Ribulose 5-phosphate (R01530, EC 5.3.1.13). Catalysed by arabinose-5-phosphate isomerase: HQ394_08505.
(2) D-Arabinose 5-phosphate <=> 3-Deoxy-D-manno-octulosonate 8-phosphate. Reaction R03254. No gene is listed for this step.
(3) 3-Deoxy-D-manno-octulosonate 8-phosphate <=> 3-Deoxy-D-manno-octulosonate. Reaction R03350. No gene is listed for this step.
(4) 3-Deoxy-D-manno-octulosonate <=> CMP-3-deoxy-D-manno-octulosonate. CTP + 3-Deoxy-D-manno-octulosonate <=> Diphosphate + CMP-3-deoxy-D-manno-octulosonate (R03351, EC 2.7.7.38). Catalysed by 3-deoxy-manno-octulosonate cytidylyltransferase (CMP-KDO synthetase): HQ394_03035.

## Glycogen degradation, glycogen => glucose-6P (module M00855, partly present)
(1) Starch <=> D-Glucose 1-phosphate. Starch + Orthophosphate <=> Amylose + D-Glucose 1-phosphate (R02111, EC 2.4.1.1). Catalysed by glycogen phosphorylase: HQ394_07775; 4-alpha-glucanotransferase: HQ394_07785.
(2) D-Glucose 1-phosphate <=> D-Glucose 6-phosphate (R08639, EC 5.4.2.2). Catalysed by phosphoglucomutase: HQ394_01115.

## Guanine ribonucleotide degradation, GMP => Urate (module M00959, partly present)
(1) GMP <=> Guanosine. GMP + H2O <=> Guanosine + Orthophosphate (R01227, EC 3.1.3.5). Catalysed by 5'/3'-nucleotidase: surE.
(2) Guanosine <=> Guanine. Guanosine + Orthophosphate <=> Guanine + alpha-D-Ribose 1-phosphate (R02147, EC 2.4.2.1). Catalysed by purine-nucleoside/S-methyl-5'-thioadenosine phosphorylase / adenosine deaminase: pgeF.
(3) Guanine <=> Xanthine. Reaction R01676. No gene is listed for this step.
(4) Xanthine <=> Urate. Reaction R02103 or R02107. No gene is listed for this step.

## GDP-DDmanHep biosynthesis, sedoheptulose-7P => GDP-DDmanHep (module M01028, partly present)
(1) Sedoheptulose 7-phosphate <=> D-glycero-alpha-D-manno-Heptose 7-phosphate (R09769, EC 5.3.1.28). Catalysed by D-sedoheptulose 7-phosphate isomerase: HQ394_12700.
(2) D-glycero-alpha-D-manno-Heptose 7-phosphate <=> D-glycero-alpha-D-manno-Heptose 1,7-bisphosphate. Reaction R09770. No gene is listed for this step.
(3) D-glycero-alpha-D-manno-Heptose 1,7-bisphosphate <=> D-glycero-alpha-D-manno-Heptose 1-phosphate. D-glycero-alpha-D-manno-Heptose 1,7-bisphosphate + H2O <=> D-glycero-alpha-D-manno-Heptose 1-phosphate + Orthophosphate (R09771, EC 3.1.3.83). Catalysed by D-glycero-D-manno-heptose 1,7-bisphosphate phosphatase: HQ394_01660.
(4) D-glycero-alpha-D-manno-Heptose 1-phosphate <=> GDP-D-glycero-alpha-D-manno-heptose. Reaction R09772. No gene is listed for this step.

## Dimethylsulfoniopropionate (DMSP) degradation, demethylation pathway, DMSP => methanethiol (module M00990, partly present)
(1) S,S-Dimethyl-beta-propiothetin <=> 3-(Methylthio)propanoate. Reaction R10333. No gene is listed for this step.
(2) 3-(Methylthio)propanoate <=> 3-(Methylthio)propanoyl-CoA. ATP + 3-(Methylthio)propanoate + CoA <=> AMP + Diphosphate + 3-(Methylthio)propanoyl-CoA (R10820, EC 6.2.1.44). Catalysed by 3-(methylthio)propionyl---CoA ligase: HQ394_14725.
(3) 3-(Methylthio)propanoyl-CoA <=> 3-(Methylthio)acryloyl-CoA. 3-(Methylthio)propanoyl-CoA + Acceptor <=> 3-(Methylthio)acryloyl-CoA + Reduced acceptor (R11130, EC 1.3.99.41). Catalysed by 3-(methylsulfanyl)propanoyl-CoA dehydrogenase: HQ394_12065.
(4) 3-(Methylthio)acryloyl-CoA <=> Methanethiol + Acetaldehyde. Reaction R10936. No gene is listed for this step.

## Further reactions
* trans-Hexadec-2-enoyl-CoA <=> (S)-3-Hydroxyhexadecanoyl-CoA. (S)-3-Hydroxyhexadecanoyl-CoA <=> trans-Hexadec-2-enoyl-CoA + H2O (R04738, EC 4.2.1.17). Catalysed by enoyl-CoA hydratase: HQ394_09905.
* trans-Tetradec-2-enoyl-CoA <=> (S)-3-Hydroxytetradecanoyl-CoA. (S)-3-Hydroxytetradecanoyl-CoA <=> trans-Tetradec-2-enoyl-CoA + H2O (R04740, EC 4.2.1.17). Catalysed by enoyl-CoA hydratase: HQ394_09905.
* 2-trans-Dodecenoyl-CoA <=> (S)-3-Hydroxydodecanoyl-CoA. (S)-3-Hydroxydodecanoyl-CoA <=> 2-trans-Dodecenoyl-CoA + H2O (R04170, EC 4.2.1.17). Catalysed by enoyl-CoA hydratase: HQ394_09905.
* trans-Dec-2-enoyl-CoA <=> (S)-Hydroxydecanoyl-CoA. (S)-Hydroxydecanoyl-CoA <=> trans-Dec-2-enoyl-CoA + H2O (R04744, EC 4.2.1.17). Catalysed by enoyl-CoA hydratase: HQ394_09905.
* trans-Oct-2-enoyl-CoA <=> (S)-3-Hydroxyoctanoyl-CoA. (S)-3-Hydroxyoctanoyl-CoA <=> trans-Oct-2-enoyl-CoA + H2O (R04746, EC 4.2.1.17). Catalysed by enoyl-CoA hydratase: HQ394_09905.
* Hexanoyl-CoA <=> trans-Hex-2-enoyl-CoA. Hexanoyl-CoA + FAD <=> trans-Hex-2-enoyl-CoA + FADH2 (R04751, EC 1.3.8.1). Catalysed by butyryl-CoA dehydrogenase: HQ394_05435.
* trans-Hex-2-enoyl-CoA <=> (S)-Hydroxyhexanoyl-CoA. (S)-Hydroxyhexanoyl-CoA <=> trans-Hex-2-enoyl-CoA + H2O (R04749, EC 4.2.1.17). Catalysed by enoyl-CoA hydratase: HQ394_09905.
* 3-Oxohexanoyl-CoA <=> Butanoyl-CoA + Acetyl-CoA. Acetyl-CoA + Butanoyl-CoA <=> CoA + 3-Oxohexanoyl-CoA (R01177, EC 2.3.1.9). Catalysed by acetyl-CoA C-acetyltransferase: HQ394_11800.
* Butanoyl-CoA <=> Crotonoyl-CoA. Butanoyl-CoA + FAD <=> FADH2 + Crotonoyl-CoA (R01175, EC 1.3.8.1). Catalysed by butyryl-CoA dehydrogenase: HQ394_05435.
* Crotonoyl-CoA <=> (S)-3-Hydroxybutanoyl-CoA. (S)-3-Hydroxybutanoyl-CoA <=> Crotonoyl-CoA + H2O (R03026, EC 4.2.1.17). Catalysed by enoyl-CoA hydratase: HQ394_09905.
* (25R)-3alpha,7alpha,12alpha-Trihydroxy-5beta-cholestan-26-oyl-CoA <=> (25S)-3alpha,7alpha,12alpha-Trihydroxy-5beta-cholestan-26-oyl-CoA (R08734, EC 5.1.99.4). Catalysed by alpha-methylacyl-CoA racemase: HQ394_01210, HQ394_06290.
* (25R)-3alpha,7alpha-Dihydroxy-5beta-cholestanoyl-CoA <=> (25S)-3alpha,7alpha-Dihydroxy-5beta-cholestanoyl-CoA (R08739, EC 5.1.99.4). Catalysed by alpha-methylacyl-CoA racemase: HQ394_01210, HQ394_06290.
* 3-Oxopropanoate <=> 3-Hydroxypropanoate. 3-Hydroxypropanoate + NADP+ <=> 3-Oxopropanoate + NADPH + H+ (R09289, EC 1.1.1.-). Catalysed by 3-hydroxypropanoate dehydrogenase: HQ394_05500.
* 3-Hydroxypropionyl-CoA <=> Propenoyl-CoA. 3-Hydroxypropionyl-CoA <=> Propenoyl-CoA + H2O (R03045, EC 4.2.1.17). Catalysed by enoyl-CoA hydratase: HQ394_09905.
* Propenoyl-CoA <=> Propanoyl-CoA. Propanoyl-CoA + NADP+ <=> Propenoyl-CoA + NADPH + H+ (R00919, EC 1.3.1.-). Catalysed by acrylyl-CoA reductase (NADPH): HQ394_16215.
* (3S)-Citramalyl-CoA <=> Acetyl-CoA + Pyruvate (R00237, EC 4.1.3.25). Catalysed by malyl-CoA/(S)-citramalyl-CoA lyase: HQ394_01635.
* 4-Hydroxybutyryl-CoA <=> Crotonoyl-CoA. 4-Hydroxybutyryl-CoA <=> Crotonoyl-CoA + H2O (R10782, EC 4.2.1.120). Catalysed by 4-hydroxybutyryl-CoA dehydratase / vinylacetyl-CoA-Delta-isomerase: HQ394_03595.
* 2-Hydroxymuconate <=> gamma-Oxalocrotonate (R03966, EC 5.3.2.6). Catalysed by 4-oxalocrotonate tautomerase: HQ394_03130, HQ394_03155.
* 2-Hydroxy-5-methyl-cis,cis-muconate <=> 2-Oxo-5-methyl-cis-muconate (R05389, EC 5.3.2.6). Catalysed by 4-oxalocrotonate tautomerase: HQ394_03130, HQ394_03155.
* 2-Oxoglutarate + Acetyl-CoA <=> (R)-2-Hydroxybutane-1,2,4-tricarboxylate. Acetyl-CoA + H2O + 2-Oxoglutarate <=> (R)-2-Hydroxybutane-1,2,4-tricarboxylate + CoA (R00271, EC 2.3.3.14). Catalysed by homocitrate synthase NifV: nifV (HQ394_18590).
* 2-Oxoglutarate <=> L-Glutamate. L-Glutamate + NADP+ + H2O <=> 2-Oxoglutarate + Ammonia + NADPH + H+ (R00248, EC 1.4.1.13). Catalysed by glutamate synthase (NADPH) small chain: HQ394_02965.
* 5'-Methylthioadenosine <=> S-Methyl-5-thio-D-ribose 1-phosphate. 5'-Methylthioadenosine + Orthophosphate <=> Adenine + S-Methyl-5-thio-D-ribose 1-phosphate (R01402, EC 2.4.2.28). Catalysed by 5'-methylthioadenosine phosphorylase: HQ394_10215; purine-nucleoside/S-methyl-5'-thioadenosine phosphorylase / adenosine deaminase: pgeF.
* S-Methyl-5-thio-D-ribose 1-phosphate <=> S-Methyl-5-thio-D-ribulose 1-phosphate (R04420, EC 5.3.1.23). Catalysed by methylthioribose-1-phosphate isomerase: mtnA (HQ394_11625).
* Sirohydrochlorin <=> Cobalt-sirohydrochlorin. Sirohydrochlorin + Cobalt ion <=> Cobalt-sirohydrochlorin + 2 H+ (R05807, EC 4.99.1.3). Catalysed by sirohydrochlorin cobaltochelatase: HQ394_04420.
* Cobalt-precorrin 4 <=> Cobalt-precorrin 5A. Cobalt-precorrin 4 + S-Adenosyl-L-methionine <=> Cobalt-precorrin 5A + S-Adenosyl-L-homocysteine (R05810, EC 2.1.1.271). Catalysed by precorrin-4/cobalt-precorrin-4 C11-methyltransferase: cobM (HQ394_04440).
* Cobalt-precorrin 6 <=> Cobalt-dihydro-precorrin 6. Cobalt-precorrin 6 + NADH + H+ <=> Cobalt-dihydro-precorrin 6 + NAD+ (R05812, EC 1.3.1.106). Catalysed by precorrin-6A/cobalt-precorrin-6A reductase: HQ394_08220.
* Cobalt-dihydro-precorrin 6 <=> Cobalt-precorrin 7. Cobalt-dihydro-precorrin 6 + S-Adenosyl-L-methionine <=> Cobalt-precorrin 7 + S-Adenosyl-L-homocysteine + CO2 (R07774, EC 2.1.1.196). Catalysed by precorrin-6B C5,15-methyltransferase / cobalt-precorrin-6B C5,C15-methyltransferase: cbiE (HQ394_04430).
* Cobalt-precorrin 7 <=> Cobalt-precorrin 8. Cobalt-precorrin 7 + S-Adenosyl-L-methionine <=> Cobalt-precorrin 8 + S-Adenosyl-L-homocysteine (R07775, EC 2.1.1.289). Catalysed by precorrin-6B C5,15-methyltransferase / cobalt-precorrin-6B C5,C15-methyltransferase: cbiE.
* Cobyrinate <=> Cob(II)yrinate a,c diamide. Cobyrinate + 2 L-Glutamine + 2 ATP + 2 H2O <=> Cob(II)yrinate a,c diamide + 2 L-Glutamate + 2 ADP + 2 Orthophosphate (R05815, EC 6.3.5.11). Catalysed by cobyrinic acid a,c-diamide synthase: HQ394_08200.
* trans-Anhydromevalonate 5-phosphate <=> Isopentenyl phosphate. trans-Anhydromevalonate 5-phosphate <=> Isopentenyl phosphate + CO2 (R12895, EC 4.1.1.126). Catalysed by flavin prenyltransferase: HQ394_12540.
* 5-Oxopentanoate <=> Glutarate. 5-Oxopentanoate + NAD+ + H2O <=> Glutarate + NADH + H+ (R02401, EC 1.2.1.20). Catalysed by succinate-semialdehyde dehydrogenase / glutarate-semialdehyde dehydrogenase: HQ394_03485.
* Precorrin 4 <=> Precorrin 5. S-Adenosyl-L-methionine + Precorrin 4 <=> S-Adenosyl-L-homocysteine + Precorrin 5 (R05181, EC 2.1.1.133). Catalysed by precorrin-4/cobalt-precorrin-4 C11-methyltransferase: cobM.
* Precorrin 6X <=> Precorrin 6Y. Precorrin 6Y + NADP+ <=> Precorrin 6X + NADPH + H+ (R05150, EC 1.3.1.54). Catalysed by precorrin-6A/cobalt-precorrin-6A reductase: HQ394_08220.
* Precorrin 6Y <=> Precorrin 8X. 2 S-Adenosyl-L-methionine + Precorrin 6Y <=> 2 S-Adenosyl-L-homocysteine + Precorrin 8X + CO2 (R05149, EC 2.1.1.132). Catalysed by precorrin-6B C5,15-methyltransferase / cobalt-precorrin-6B C5,C15-methyltransferase: cbiE.
* Hydrogenobyrinate <=> Hydrogenobyrinate a,c diamide. Hydrogenobyrinate + 2 L-Glutamine + 2 ATP + 2 H2O <=> Hydrogenobyrinate a,c diamide + 2 Orthophosphate + 2 L-Glutamate + 2 ADP (R05224, EC 6.3.5.9). Catalysed by cobyrinic acid a,c-diamide synthase: HQ394_08200.
* Hydrogenobyrinate a,c diamide <=> Cob(II)yrinate a,c diamide. Hydrogenobyrinate a,c diamide + Cobalt ion + ATP + H2O <=> Cob(II)yrinate a,c diamide + Orthophosphate + ADP + H+ (R05227, EC 6.6.1.2). Catalysed by cobaltochelatase CobN: cobN (HQ394_01555); cobaltochelatase CobS: cobS (HQ394_09295); cobaltochelatase CobT: cobT (HQ394_09290).
* alpha-D-Glucose 6-phosphate <=> beta-D-Glucose 6-phosphate (R02739, EC 5.3.1.9). Catalysed by glucose-6-phosphate isomerase: pgi.
* 2-Phosphoglycolate <=> Glycolate. 2-Phosphoglycolate + H2O <=> Glycolate + Orthophosphate (R01334, EC 3.1.3.18). Catalysed by phosphoglycolate phosphatase: HQ394_00440, HQ394_03530, HQ394_15780.
* Demethylmenaquinol <=> Menaquinol. Demethylmenaquinol + S-Adenosyl-L-methionine <=> Menaquinol + S-Adenosyl-L-homocysteine (R09736, EC 2.1.1.163). Catalysed by demethylmenaquinone methyltransferase / 2-methoxy-6-polyprenyl-1,4-benzoquinol methylase: HQ394_00665, ubiE.
* 5-Carboxy-2-pentenoyl-CoA <=> (3S)-3-Hydroxyadipyl-CoA. 5-Carboxy-2-pentenoyl-CoA + H2O <=> (3S)-3-Hydroxyadipyl-CoA (R06942, EC 4.2.1.17). Catalysed by enoyl-CoA hydratase: HQ394_09905.
* (3S)-3-Hydroxyadipyl-CoA <=> 3-Oxoadipyl-CoA. (3S)-3-Hydroxyadipyl-CoA + NAD+ <=> 3-Oxoadipyl-CoA + NADH + H+ (R06941, EC 1.1.1.157). Catalysed by 3-hydroxybutyryl-CoA dehydrogenase: HQ394_03355, HQ394_11855, HQ394_12200.
* Coproporphyrin III <=> Fe-coproporphyrin III. Fe-coproporphyrin III + 2 H+ <=> Coproporphyrin III + Fe2+ (R11329, EC 4.99.1.9). Catalysed by protoporphyrin/coproporphyrin ferrochelatase: hemH.
* (Z)-But-2-ene-1,2,3-tricarboxylate <=> (2S,3R)-3-Hydroxybutane-1,2,3-tricarboxylate. (2S,3R)-3-Hydroxybutane-1,2,3-tricarboxylate <=> (Z)-But-2-ene-1,2,3-tricarboxylate + H2O (R04425, EC 4.2.1.99). Catalysed by aconitate hydratase A / 2-methylisocitrate dehydratase: acnA.
* L-Leucine <=> 4-Methyl-2-oxopentanoate. L-Leucine + 2-Oxoglutarate <=> 4-Methyl-2-oxopentanoate + L-Glutamate (R01090, EC 2.6.1.42). Catalysed by branched-chain amino acid aminotransferase: HQ394_14040.
* Oxaloacetate <=> L-Aspartate. L-Aspartate + 2-Oxoglutarate <=> Oxaloacetate + L-Glutamate (R00355, EC 2.6.1.1). Catalysed by aspartate aminotransferase: HQ394_10585.
* Glycine <=> 5-Aminolevulinate. Succinyl-CoA + Glycine <=> 5-Aminolevulinate + CoA + CO2 (R00830, EC 2.3.1.37). Catalysed by 5-aminolevulinate synthase: hemA (HQ394_16015).
* N-Acetyl-L-citrulline <=> L-Citrulline. N-Acetyl-L-citrulline + H2O <=> Acetate + L-Citrulline (R09107, EC 3.5.1.16). Catalysed by acetylornithine deacetylase: argE.
* Anthraniloyl-CoA <=> 2-Methylquinolin-4-ol. Anthraniloyl-CoA + 2 Malonyl-CoA <=> 2-Methylquinolin-4-ol + 3 CO2 + 3 CoA (R12049, EC 2.3.1.-). Catalysed by acyl carrier protein: HQ394_00730, HQ394_03240, HQ394_11025, HQ394_14400.
* Indoleglycerol phosphate <=> Indole. Indoleglycerol phosphate <=> Indole + D-Glyceraldehyde 3-phosphate (R02340, EC 4.2.1.20). Catalysed by tryptophan synthase alpha chain: HQ394_04775; tryptophan synthase beta chain: trpB.
* Nitrogen <=> Ammonia. 16 ATP + Nitrogen + 8 Reduced ferredoxin + 8 H+ + 16 H2O <=> 16 Orthophosphate + 16 ADP + 8 Oxidized ferredoxin + 2 Ammonia + Hydrogen (R05185, EC 1.18.6.1). Catalysed by nitrogenase molybdenum-iron protein alpha chain: nifD (HQ394_18630); nitrogenase iron protein NifH: nifH (HQ394_18635); nitrogenase molybdenum-iron protein beta chain: nifK (HQ394_18625).
* Nitrogen <=> Ammonia. 12 Reduced ferredoxin + 12 H+ + Nitrogen + 40 ATP + 40 H2O <=> 12 Oxidized ferredoxin + 3 Hydrogen + 2 Ammonia + 40 ADP + 40 Orthophosphate (R12084, EC 1.18.6.2). Catalysed by vanadium-dependent nitrogenase alpha chain: vnfD (HQ394_14360); vanadium-dependent nitrogenase beta chain: HQ394_14350.
* Nitric oxide <=> Nitrous oxide. 2 Nitric oxide + 2 Ferrocytochrome c + 2 H+ <=> Nitrous oxide + 2 Ferricytochrome c + H2O (R00294, EC 1.7.2.5). Catalysed by nitric oxide reductase subunit B: HQ394_04565, HQ394_13065.
* Acetate <=> Acetyl phosphate. ATP + Acetate <=> ADP + Acetyl phosphate (R00315, EC 2.7.2.1). Catalysed by acetate kinase: HQ394_12255.
* Acetate <=> Acetyl-CoA. ATP + Acetate + CoA <=> AMP + Diphosphate + Acetyl-CoA (R00235, EC 6.2.1.1). Catalysed by acetyl-CoA synthetase: acs (HQ394_02460), HQ394_05430, HQ394_12050, acsA (HQ394_14405).
* L-Gulonate <=> L-Gulono-1,4-lactone. L-Gulono-1,4-lactone + H2O <=> L-Gulonate (R02933, EC 3.1.1.17). Catalysed by gluconolactonase: HQ394_05790, HQ394_09355.
* (S)-Malate <=> Glyoxylate. (S)-Malate + CoA <=> Acetyl-CoA + H2O + Glyoxylate (R00472, EC 2.3.3.9). Catalysed by malate synthase: aceB (HQ394_15730).
* 8-Amino-7-oxononanoate <=> 7,8-Diaminononanoate. S-Adenosyl-L-methionine + 8-Amino-7-oxononanoate <=> S-Adenosyl-4-methylthio-2-oxobutanoate + 7,8-Diaminononanoate (R03231, EC 2.6.1.62). Catalysed by adenosylmethionine---8-amino-7-oxononanoate aminotransferase: HQ394_10835.
* Dethiobiotin <=> Biotin. Dethiobiotin + Sulfur donor + 2 S-Adenosyl-L-methionine + 2 e- + 2 H+ <=> Biotin + 2 L-Methionine + 2 5'-Deoxyadenosine (R01078, EC 2.8.1.6). Catalysed by biotin synthase: bioB (HQ394_10840).
* 7,8-Dihydroneopterin 3'-triphosphate <=> 6-Pyruvoyltetrahydropterin. 7,8-Dihydroneopterin 3'-triphosphate <=> 6-Pyruvoyltetrahydropterin + Triphosphate (R04286, EC 4.2.3.12). Catalysed by 6-pyruvoyltetrahydropterin/6-carboxytetrahydropterin synthase: queD.
* L-Serine <=> O-Acetyl-L-serine. L-Serine + Acetyl-CoA <=> O-Acetyl-L-serine + CoA (R00586, EC 2.3.1.30). Catalysed by serine O-acetyltransferase: cysE (HQ394_09180), cysE (HQ394_15620).
* dUMP <=> dTMP. 5,10-Methylenetetrahydrofolate + dUMP + NADPH + H+ <=> Tetrahydrofolate + dTMP + NADP+ (R06613, EC 2.1.1.148). Catalysed by thymidylate synthase (FAD): HQ394_01300.
* dTDP <=> dTTP. ATP + dTDP <=> ADP + dTTP (R02093, EC 2.7.4.6). Catalysed by nucleoside-diphosphate kinase: ndk.
* UDP-N-acetyl-alpha-D-glucosamine <=> UDP-N-acetyl-3-(1-carboxyvinyl)-D-glucosamine. Phosphoenolpyruvate + UDP-N-acetyl-alpha-D-glucosamine <=> UDP-N-acetyl-3-(1-carboxyvinyl)-D-glucosamine + Orthophosphate (R00660, EC 2.5.1.7). Catalysed by UDP-N-acetylglucosamine 1-carboxyvinyltransferase: murA (HQ394_01700).
* Ammonia <=> L-Glutamine. ATP + L-Glutamate + Ammonia <=> ADP + Orthophosphate + L-Glutamine (R00253, EC 6.3.1.2). Catalysed by glutamine synthetase: glnA (HQ394_18860).
* (2R)-O-Phospho-3-sulfolactate <=> (2R)-3-Sulfolactate. (2R)-O-Phospho-3-sulfolactate + H2O <=> (2R)-3-Sulfolactate + Orthophosphate (R05789, EC 3.1.3.71). Catalysed by 2-phosphosulfolactate phosphatase: HQ394_08160.
* L-Tyrosine <=> 3-(4-Hydroxyphenyl)pyruvate. L-Tyrosine + 2-Oxoglutarate <=> 3-(4-Hydroxyphenyl)pyruvate + L-Glutamate (R00734, EC 2.6.1.1, 2.6.1.9). Catalysed by aspartate aminotransferase: HQ394_10585; histidinol-phosphate aminotransferase: HQ394_03410.
* Propanoyl-CoA <=> Propenoyl-CoA. Electron-transferring flavoprotein + Propanoyl-CoA <=> Reduced electron-transferring flavoprotein + Propenoyl-CoA (R04432, EC 1.3.8.1). Catalysed by butyryl-CoA dehydrogenase: HQ394_05435.
* Palmitoyl-CoA <=> 3-Dehydrosphinganine. Palmitoyl-CoA + L-Serine <=> 3-Dehydrosphinganine + CoA + CO2 (R01281, EC 2.3.1.50). Catalysed by serine palmitoyltransferase: HQ394_11030.
* CDP-glucose <=> CDP-4-dehydro-6-deoxy-D-glucose. CDP-glucose <=> CDP-4-dehydro-6-deoxy-D-glucose + H2O (R02426, EC 4.2.1.45). Catalysed by CDP-glucose 4,6-dehydratase: rfbG (HQ394_18410).
* S-Adenosyl-L-homocysteine <=> L-Homocysteine. S-Adenosyl-L-homocysteine + H2O <=> Adenosine + L-Homocysteine (R00192, EC 3.13.2.1). Catalysed by adenosylhomocysteinase: HQ394_16050.
* 1D-myo-Inositol 3-phosphate <=> myo-Inositol. 1D-myo-Inositol 3-phosphate + H2O <=> myo-Inositol + Orthophosphate (R01187, EC 3.1.3.25). Catalysed by myo-inositol-1(or 4)-monophosphatase: HQ394_02895.
* UDP-alpha-D-galactose <=> UDP-glucose. UDP-glucose <=> UDP-alpha-D-galactose (R00291, EC 5.1.3.2). Catalysed by UDP-glucose 4-epimerase: galE (HQ394_13340), galE (HQ394_15240).
* 1-Acyl-sn-glycerol 3-phosphate <=> Phosphatidate. Phosphatidate + CoA <=> 1-Acyl-sn-glycerol 3-phosphate + Acyl-CoA (R02241, EC 2.3.1.51). Catalysed by 1-acyl-sn-glycerol-3-phosphate acyltransferase: HQ394_15845.
* UDP-N-acetyl-D-galactosamine <=> UDP-N-acetyl-D-galactosaminuronic acid. UDP-N-acetyl-D-galactosamine + 2 NAD+ + H2O <=> UDP-N-acetyl-D-galactosaminuronic acid + 2 NADH + 2 H+ (R06894, EC 1.1.1.-). Catalysed by UDP-N-acetyl-D-glucosamine/UDP-N-acetyl-D-galactosamine dehydrogenase: HQ394_15160.
* Prephenate <=> Phenylpyruvate. Prephenate <=> Phenylpyruvate + H2O + CO2 (R01373, EC 4.2.1.51). Catalysed by prephenate dehydratase: HQ394_03045; chorismate mutase / prephenate dehydratase: HQ394_03405.
* Phenylpyruvate <=> L-Phenylalanine. L-Phenylalanine + 2-Oxoglutarate <=> Phenylpyruvate + L-Glutamate (R00694, EC 2.6.1.1, 2.6.1.9). Catalysed by aspartate aminotransferase: HQ394_10585; histidinol-phosphate aminotransferase: HQ394_03410.
